One subsystem of AGORA2 Escherichia coli FDA507, a genome-scale metabolic model of Escherichia coli FDA507, version 2.01: 6 reactions and 5 genes.

- Apigenin 7-O-beta-D-glucoside + UDP-apiose <-> Apigenin 7-O-[beta-D-apiosyl-(1->2)-beta-D-glucoside] + proton + UDP in the cytosol. UDP-apiose:apigenin 7-O-beta-D-glucoside 2-O-beta-D-apiofuranosyltransferase, encoded by BD37_RS22695.
- L-arabinose + ATP <-> ADP + beta-L-Arabinose 1-phosphate in the cytosol. ATP:L-arabinose 1-phosphotransferase, encoded by BD37_RS02450 or WP_000144081.1.
- Water + Melibiose -> D-Galactose + D-glucose in the cytosol. a-galactosidase (melibiose) (EC 3.2.1.22), encoded by BD37_RS01350.
- Water + Stachyose <-> D-Galactose + Raffinose in the cytosol. a-galactosidase (stachyose) (EC 3.2.1.22), encoded by BD37_RS01350.
- Water + Raffinose -> D-Galactose + Sucrose in the cytosol. Raffinose galactohydrolase (EC 3.2.1.22), encoded by BD37_RS01350.
- Benzaldehyde cyanohydrin + Vicianose <-> Water + (R)-Vicianin in the cytosol. Vicianin hydrolase, encoded by BD37_RS03500.

Subsystem: Plant polysaccharide degradation